Pathway: Oxidative phosphorylation - Limnohabitans sp. YIMB22184
KEGG pathway liy00190
Organism: Limnohabitans sp. YIMB22184 (Prokaryotes > Bacteria > Betaproteobacteria > Limnohabitans)
The steps and any description are KEGG's general ones. This genome's genes are matched to them by orthology.
Only part of this genome's gene assignments is listed here.
Class: Metabolism > Energy metabolism

Reactions
- Ubiquinone + NADH + H+ => Ubiquinol + NAD+. Ubiquinone + NADH + H+ + 4 H+ <=> Ubiquinol + NAD+ + 4 H+ (R11945, EC 7.1.1.2). Catalysed by NADH-quinone oxidoreductase subunit F: nuoF (ACHEXL_08080); NADH-quinone oxidoreductase subunit H: nuoH (ACHEXL_08070); NADH-quinone oxidoreductase subunit I: nuoI (ACHEXL_08065); NADH-quinone oxidoreductase subunit K: nuoK (ACHEXL_08055); NADH-quinone oxidoreductase subunit L: nuoL (ACHEXL_08050).

Other genes on the map
- atpE (ACHEXL_12540): F-type H+-transporting ATPase subunit c [K02110]
- atpA (ACHEXL_12525): F-type H+/Na+-transporting ATPase subunit alpha [K02111; EC 7.1.2.2, 7.2.2.1]
- atpD (ACHEXL_12515): F-type H+/Na+-transporting ATPase subunit beta [K02112; EC 7.1.2.2, 7.2.2.1]
- ctaD (ACHEXL_10320): cytochrome c oxidase subunit I [K02274; EC 7.1.1.9]

Modules complete in this genome
- NADH:quinone oxidoreductase, prokaryotes (M00144)
- Cytochrome c oxidase, prokaryotes (M00155)
- F-type ATPase, prokaryotes and chloroplasts (M00157)
